Path2Models BMID000000142559: Aminobenzoate degradation
Organism: Clostridium acidurici (strain ATCC 7906 / DSM 604 / KCTC 5404 / 9a)
2 reactions and 3 genes.
The model assigns no subsystems; reactions are grouped by the KEGG pathway of their KEGG reaction, so a group may be only a fragment of its pathway. Arrows are two-way because the pipeline did not curate directions.

- H2O + 4-nitrophenyl phosphate <-> H(+) + 4-nitrophenolate + phosphate in the intracellular. 4-Nitrophenyl phosphate phosphohydrolase (EC 3.1.3.1, 3.1.3.2, 3.1.3.41), encoded by Curi_c02170 or Curi_c20870.
- H2O + benzamide <-> NH4(+) + benzoate in the intracellular. Acylamide aminohydrolase (EC 3.5.1.13, 3.5.1.4, 3.5.5.1), encoded by Curi_c05430.